Pathway: Microbial metabolism in diverse environments - Aphanizomenon flos-aquae (part 1 of 2)
KEGG pathway aflo01120
Organism: Aphanizomenon flos-aquae (Prokaryotes > Bacteria > Cyanobacteriota > Aphanizomenon)
Projected from a reference pathway through KEGG orthologs, so not all of it need apply to this organism.
Only part of this genome's gene assignments is listed here.
Class: Pathway map

[Reductive pentose phosphate cycle (Calvin cycle) (module M00165, complete in this genome)]
(1) CO2 + D-Ribulose 1,5-bisphosphate <=> 3-Phospho-D-glycerate. D-Ribulose 1,5-bisphosphate + CO2 + H2O <=> 2 3-Phospho-D-glycerate (R00024, EC 4.1.1.39). Catalysed by ribulose-bisphosphate carboxylase large chain: HEQ12_16385; ribulose-bisphosphate carboxylase small chain: HEQ12_16375.
(2) 3-Phospho-D-glycerate <=> 3-Phospho-D-glyceroyl phosphate. ATP + 3-Phospho-D-glycerate <=> ADP + 3-Phospho-D-glyceroyl phosphate (R01512, EC 2.7.2.3). Catalysed by phosphoglycerate kinase: HEQ12_01775.
(3) 3-Phospho-D-glyceroyl phosphate <=> D-Glyceraldehyde 3-phosphate. D-Glyceraldehyde 3-phosphate + Orthophosphate + NAD+ <=> 3-Phospho-D-glyceroyl phosphate + NADH + H+ (R01061, EC 1.2.1.12, 1.2.1.59). Catalysed by glyceraldehyde 3-phosphate dehydrogenase (phosphorylating): gap (HEQ12_01370); glyceraldehyde-3-phosphate dehydrogenase (NAD(P)+) (phosphorylating): HEQ12_07585. Alternatively: D-Glyceraldehyde 3-phosphate + Orthophosphate + NADP+ <=> 3-Phospho-D-glyceroyl phosphate + NADPH + H+ (R01063, EC 1.2.1.59). Catalysed by glyceraldehyde-3-phosphate dehydrogenase (NAD(P)+) (phosphorylating): HEQ12_07585.
(4) D-Glyceraldehyde 3-phosphate <=> Glycerone phosphate (R01015, EC 5.3.1.1). Catalysed by triosephosphate isomerase (TIM): HEQ12_03105.
(5) D-Glyceraldehyde 3-phosphate + Glycerone phosphate <=> D-Fructose 1,6-bisphosphate. D-Fructose 1,6-bisphosphate <=> Glycerone phosphate + D-Glyceraldehyde 3-phosphate (R01068, EC 4.1.2.13). Catalysed by fructose-bisphosphate aldolase, class II: fba (HEQ12_01730).
(6) D-Fructose 1,6-bisphosphate <=> D-Fructose 6-phosphate. D-Fructose 1,6-bisphosphate + H2O <=> D-Fructose 6-phosphate + Orthophosphate (R00762, EC 3.1.3.11). Catalysed by fructose-1,6-bisphosphatase I: fbp (HEQ12_13520); fructose-1,6-bisphosphatase II / sedoheptulose-1,7-bisphosphatase: glpX (HEQ12_19970).
(7) D-Fructose 6-phosphate + D-Glyceraldehyde 3-phosphate <=> D-Erythrose 4-phosphate + D-Xylulose 5-phosphate (R01067, EC 2.2.1.1). Catalysed by transketolase: tkt (HEQ12_20445).
(8) D-Erythrose 4-phosphate + Glycerone phosphate <=> Sedoheptulose 1,7-bisphosphate. Sedoheptulose 1,7-bisphosphate <=> Glycerone phosphate + D-Erythrose 4-phosphate (R01829, EC 4.1.2.13). Catalysed by fructose-bisphosphate aldolase, class II: fba.
(9) From the product of step 7: D-Erythrose 4-phosphate + D-Fructose 6-phosphate <=> Sedoheptulose 7-phosphate + D-Glyceraldehyde 3-phosphate. Sedoheptulose 7-phosphate + D-Glyceraldehyde 3-phosphate <=> D-Erythrose 4-phosphate + D-Fructose 6-phosphate (R08575, EC 2.2.1.2). Catalysed by transaldolase: HEQ12_01380, HEQ12_12780.
(10) From the product of step 8: Sedoheptulose 1,7-bisphosphate <=> Sedoheptulose 7-phosphate. Sedoheptulose 1,7-bisphosphate + H2O <=> Sedoheptulose 7-phosphate + Orthophosphate (R01845, EC 3.1.3.11, 3.1.3.37). Catalysed by fructose-1,6-bisphosphatase II / sedoheptulose-1,7-bisphosphatase: glpX.
(11) Sedoheptulose 7-phosphate + D-Glyceraldehyde 3-phosphate <=> D-Ribose 5-phosphate + D-Xylulose 5-phosphate (R01641, EC 2.2.1.1). Catalysed by transketolase: tkt.
(12) D-Ribose 5-phosphate <=> D-Ribulose 5-phosphate (R01056, EC 5.3.1.6). Catalysed by ribose 5-phosphate isomerase A: rpiA (HEQ12_04610).
(13) From the product of step 11: D-Xylulose 5-phosphate <=> D-Ribulose 5-phosphate. D-Ribulose 5-phosphate <=> D-Xylulose 5-phosphate (R01529, EC 5.1.3.1). Catalysed by ribulose-phosphate 3-epimerase: HEQ12_00235.
(14) D-Ribulose 5-phosphate <=> D-Ribulose 1,5-bisphosphate. ATP + D-Ribulose 5-phosphate <=> ADP + D-Ribulose 1,5-bisphosphate (R01523, EC 2.7.1.19). Catalysed by phosphoribulokinase: HEQ12_08325, HEQ12_10840, HEQ12_13865.

[Pentose phosphate pathway (Pentose phosphate cycle) (module M00004, complete in this genome)]
(1) beta-D-Glucose 6-phosphate <=> D-Glucono-1,5-lactone 6-phosphate. beta-D-Glucose 6-phosphate + NADP+ <=> D-Glucono-1,5-lactone 6-phosphate + NADPH + H+ (R02736, EC 1.1.1.363, 1.1.1.49). Catalysed by glucose-6-phosphate 1-dehydrogenase: HEQ12_13515. Alternatively: beta-D-Glucose 6-phosphate + NAD+ <=> D-Glucono-1,5-lactone 6-phosphate + NADH + H+ (R10907, EC 1.1.1.363). Catalysed by glucose-6-phosphate 1-dehydrogenase: HEQ12_13515.
(2) D-Glucono-1,5-lactone 6-phosphate <=> 6-Phospho-D-gluconate. D-Glucono-1,5-lactone 6-phosphate + H2O <=> 6-Phospho-D-gluconate (R02035, EC 3.1.1.31). Catalysed by 6-phosphogluconolactonase: pgl (HEQ12_18805).
(3) 6-Phospho-D-gluconate <=> D-Ribulose 5-phosphate. 6-Phospho-D-gluconate + NADP+ <=> D-Ribulose 5-phosphate + CO2 + NADPH + H+ (R01528, EC 1.1.1.44). Catalysed by 6-phosphogluconate dehydrogenase: gndA (HEQ12_10910). Alternatively: 6-Phospho-D-gluconate + NAD+ <=> D-Ribulose 5-phosphate + CO2 + NADH + H+ (R10221, EC 1.1.1.343). Catalysed by 6-phosphogluconate dehydrogenase: gndA.
(4) D-Ribulose 5-phosphate <=> D-Xylulose 5-phosphate. Reaction R01529 (HEQ12_00235), as in step 13 of module M00165.
(5) From the product of step 3: D-Ribulose 5-phosphate <=> D-Ribose 5-phosphate. Reaction R01056 (rpiA), as in step 12 of module M00165.
(6) D-Ribose 5-phosphate + D-Xylulose 5-phosphate <=> Sedoheptulose 7-phosphate + D-Glyceraldehyde 3-phosphate. Reaction R01641 (tkt), as in step 11 of module M00165.
(7) Sedoheptulose 7-phosphate + D-Glyceraldehyde 3-phosphate <=> D-Erythrose 4-phosphate + D-Fructose 6-phosphate. Reaction R08575 (HEQ12_01380, HEQ12_12780), as in step 9 of module M00165.
(8) D-Erythrose 4-phosphate + D-Xylulose 5-phosphate <=> D-Fructose 6-phosphate + D-Glyceraldehyde 3-phosphate. Reaction R01067 (tkt), as in step 7 of module M00165.
(9) D-Fructose 6-phosphate <=> alpha-D-Glucose 6-phosphate. alpha-D-Glucose 6-phosphate <=> D-Fructose 6-phosphate (R13199, EC 5.3.1.9). Catalysed by glucose-6-phosphate isomerase: HEQ12_00515.
(10) alpha-D-Glucose 6-phosphate <=> beta-D-Glucose 6-phosphate (R02739, EC 5.3.1.9). Catalysed by glucose-6-phosphate isomerase: HEQ12_00515.

[Assimilatory sulfate reduction, sulfate => H2S (module M00176, complete in this genome)]
(1) Sulfate <=> Adenylyl sulfate. ATP + Sulfate <=> Diphosphate + Adenylyl sulfate (R00529, EC 2.7.7.4). Catalysed by sulfate adenylyltransferase: sat (HEQ12_02760).
(2) Adenylyl sulfate <=> 3'-Phosphoadenylyl sulfate. ATP + Adenylyl sulfate <=> ADP + 3'-Phosphoadenylyl sulfate (R00509, EC 2.7.1.25). Catalysed by adenylylsulfate kinase: cysC (HEQ12_08510).
(3) 3'-Phosphoadenylyl sulfate <=> Sulfite. Thioredoxin + 3'-Phosphoadenylyl sulfate <=> Thioredoxin disulfide + Sulfite + Adenosine 3',5'-bisphosphate (R02021, EC 1.8.4.8). Catalysed by phosphoadenosine phosphosulfate reductase: cysH (HEQ12_04835).
(4) Sulfite <=> Hydrogen sulfide. Hydrogen sulfide + 6 Oxidized ferredoxin + 3 H2O <=> Sulfite + 6 Reduced ferredoxin + 6 H+ (R00859, EC 1.8.7.1). Catalysed by sulfite reductase (ferredoxin): sir (HEQ12_16190).

[Assimilatory nitrate reduction, nitrate => ammonia (module M00531, complete in this genome)]
(1) Nitrate <=> Nitrite. Nitrite + H2O + 2 Oxidized ferredoxin <=> Nitrate + 2 Reduced ferredoxin (R00791, EC 1.7.7.2). Catalysed by ferredoxin-nitrate reductase: HEQ12_06075.
(2) Nitrite <=> Ammonia. Ammonia + 2 H2O + 6 Oxidized ferredoxin <=> Nitrite + 6 Reduced ferredoxin + 6 H+ (R00790, EC 1.7.7.1). Catalysed by ferredoxin-nitrite reductase: cobG (HEQ12_03085), HEQ12_06085.

[Reductive citrate cycle (Arnon-Buchanan cycle) (module M00173, partly present)]
(1) Acetyl-CoA <=> Pyruvate. 2 Reduced ferredoxin + Acetyl-CoA + CO2 + 2 H+ <=> 2 Oxidized ferredoxin + Pyruvate + CoA (R01196, EC 1.2.7.1). Catalysed by pyruvate-ferredoxin/flavodoxin oxidoreductase: nifJ (HEQ12_10730), nifJ (HEQ12_11580). Alternatively: Pyruvate + CoA + Oxidized flavodoxin <=> Acetyl-CoA + CO2 + Reduced flavodoxin (R10866, EC 1.2.8.1). Catalysed by pyruvate-ferredoxin/flavodoxin oxidoreductase: nifJ.
(2) Pyruvate <=> Phosphoenolpyruvate. ATP + Pyruvate + H2O <=> AMP + Phosphoenolpyruvate + Orthophosphate (R00199, EC 2.7.9.2). Catalysed by pyruvate, water dikinase: HEQ12_03060, HEQ12_04215, ppsA (HEQ12_11810).
(3) Phosphoenolpyruvate <=> Oxaloacetate. Orthophosphate + Oxaloacetate <=> H2O + Phosphoenolpyruvate + CO2 (R00345, EC 4.1.1.31). Catalysed by phosphoenolpyruvate carboxylase: ppc (HEQ12_08930).
(4) Oxaloacetate <=> (S)-Malate. Reaction R00342.
(5) (S)-Malate <=> Fumarate. Reaction R01082.
(6) Fumarate <=> Succinate. Quinone + Succinate <=> Hydroquinone + Fumarate (R02164, EC 1.3.5.1). Catalysed by succinate dehydrogenase flavoprotein subunit: HEQ12_00780; succinate dehydrogenase iron-sulfur subunit: HEQ12_17085; succinate dehydrogenase cytochrome b subunit: HEQ12_20460.
(7) Succinate <=> Succinyl-CoA. ATP + Succinate + CoA <=> ADP + Orthophosphate + Succinyl-CoA (R00405, EC 6.2.1.5). Catalysed by succinyl-CoA synthetase alpha subunit: HEQ12_06350; succinyl-CoA synthetase beta subunit: HEQ12_06355.
(8) Succinyl-CoA <=> 2-Oxoglutarate. Reaction R01197.
(9) 2-Oxoglutarate <=> Isocitrate. Isocitrate + NADP+ <=> 2-Oxoglutarate + CO2 + NADPH + H+ (R00267, EC 1.1.1.42). Catalysed by isocitrate dehydrogenase: HEQ12_07240.
(10) Isocitrate <=> cis-Aconitate. Isocitrate <=> cis-Aconitate + H2O (R01900, EC 4.2.1.3). Catalysed by aconitate hydratase 2 / 2-methylisocitrate dehydratase: acnB (HEQ12_18745).
(11) cis-Aconitate <=> Citrate. Citrate <=> cis-Aconitate + H2O (R01325, EC 4.2.1.3). Catalysed by aconitate hydratase 2 / 2-methylisocitrate dehydratase: acnB.
(12) Citrate <=> (3S)-Citryl-CoA. Reaction R01322.
(13) (3S)-Citryl-CoA <=> Oxaloacetate + Acetyl-CoA. Reaction R00354.

[Further reactions]
- Acetyl-CoA <=> Malonyl-CoA. ATP + Acetyl-CoA + HCO3- <=> ADP + Orthophosphate + Malonyl-CoA (R00742, EC 6.4.1.2). Catalysed by acetyl-CoA carboxylase, biotin carboxylase subunit: accC (HEQ12_17115); acetyl-CoA carboxylase carboxyl transferase subunit alpha: HEQ12_03495; acetyl-CoA carboxylase carboxyl transferase subunit beta: HEQ12_17025; acetyl-CoA carboxylase biotin carboxyl carrier protein: accB (HEQ12_00895).
- (S)-3-Hydroxybutanoyl-CoA <=> Acetoacetyl-CoA. (S)-3-Hydroxybutanoyl-CoA + NAD+ <=> Acetoacetyl-CoA + NADH + H+ (R01975, EC 1.1.1.35). Catalysed by 3-hydroxyacyl-CoA dehydrogenase: HEQ12_10805.
- Acetoacetyl-CoA <=> Acetyl-CoA. 2 Acetyl-CoA <=> CoA + Acetoacetyl-CoA (R00238, EC 2.3.1.16). Catalysed by acetyl-CoA acyltransferase: HEQ12_10810.
- 2-Hydroxymuconate <=> gamma-Oxalocrotonate (R03966, EC 5.3.2.6). Catalysed by 4-oxalocrotonate tautomerase: HEQ12_17350.
- 2-Hydroxy-5-methyl-cis,cis-muconate <=> 2-Oxo-5-methyl-cis-muconate (R05389, EC 5.3.2.6). Catalysed by 4-oxalocrotonate tautomerase: HEQ12_17350.
- Acetoacetyl-CoA <=> (R)-3-Hydroxybutanoyl-CoA. (R)-3-Hydroxybutanoyl-CoA + NADP+ <=> Acetoacetyl-CoA + NADPH + H+ (R01977, EC 1.1.1.36). Catalysed by acetoacetyl-CoA reductase: fabG (HEQ12_10815).
- Oxaloacetate + Acetyl-CoA <=> Citrate. Citrate + CoA <=> Acetyl-CoA + H2O + Oxaloacetate (R00351, EC 2.3.3.5). Catalysed by 2-methylcitrate synthase: HEQ12_11710.
- Isocitrate <=> Oxalosuccinate. Isocitrate + NADP+ <=> Oxalosuccinate + NADPH + H+ (R01899, EC 1.1.1.42). Catalysed by isocitrate dehydrogenase: HEQ12_07240.
- Oxalosuccinate <=> 2-Oxoglutarate. Oxalosuccinate <=> 2-Oxoglutarate + CO2 (R00268, EC 1.1.1.42). Catalysed by isocitrate dehydrogenase: HEQ12_07240.
- 2-Oxoglutarate <=> L-Glutamate. L-Glutamate + NADP+ + H2O <=> 2-Oxoglutarate + Ammonia + NADPH + H+ (R00248, EC 1.4.1.3). Catalysed by glutamate dehydrogenase (NAD(P)+): HEQ12_00805.
- 5-Oxopentanoate <=> Glutarate. 5-Oxopentanoate + NAD+ + H2O <=> Glutarate + NADH + H+ (R02401, EC 1.2.1.20). Catalysed by succinate-semialdehyde dehydrogenase / glutarate-semialdehyde dehydrogenase: HEQ12_01650.
- (S)-2-Hydroxyglutarate <=> 2-Oxoglutarate. (S)-2-Hydroxyglutarate + Quinone <=> 2-Oxoglutarate + Hydroquinone (R12217, EC 1.1.5.13). Catalysed by (S)-2-hydroxyglutarate dehydrogenase: lhgO (HEQ12_09855).
- Glycine <=> L-Serine. 5,10-Methylenetetrahydrofolate + Glycine + H2O <=> Tetrahydrofolate + L-Serine (R00945, EC 2.1.2.1). Catalysed by glycine hydroxymethyltransferase: HEQ12_13345.
- L-Serine <=> Hydroxypyruvate. L-Serine + Glyoxylate <=> Hydroxypyruvate + Glycine (R00588, EC 2.6.1.45). Catalysed by alanine-glyoxylate transaminase / serine-glyoxylate transaminase / serine-pyruvate transaminase: HEQ12_19575.
- 2-Phospho-D-glycerate <=> Phosphoenolpyruvate. 2-Phospho-D-glycerate <=> Phosphoenolpyruvate + H2O (R00658, EC 4.2.1.11). Catalysed by enolase 1/2/3: eno (HEQ12_06410).
- 3-Oxoadipyl-CoA <=> Succinyl-CoA. Succinyl-CoA + Acetyl-CoA <=> CoA + 3-Oxoadipyl-CoA (R00829, EC 2.3.1.16). Catalysed by acetyl-CoA acyltransferase: HEQ12_10810.
- Acetate <=> Acetyl phosphate. ATP + Acetate <=> ADP + Acetyl phosphate (R00315, EC 2.7.2.1). Catalysed by acetate kinase: HEQ12_00480.
- Acetate <=> Acetyl-CoA. ATP + Acetate + CoA <=> AMP + Diphosphate + Acetyl-CoA (R00235, EC 6.2.1.1). Catalysed by acetyl-CoA synthetase: acs (HEQ12_13600).
- 10-Formyltetrahydrofolate <=> 5,10-Methenyltetrahydrofolate. 5,10-Methenyltetrahydrofolate + H2O <=> 10-Formyltetrahydrofolate + H+ (R01655, EC 3.5.4.9). Catalysed by methylenetetrahydrofolate dehydrogenase (NADP+) / methenyltetrahydrofolate cyclohydrolase: folD (HEQ12_03520).
- 5,10-Methenyltetrahydrofolate <=> 5,10-Methylenetetrahydrofolate. 5,10-Methylenetetrahydrofolate + NADP+ <=> 5,10-Methenyltetrahydrofolate + NADPH (R01220, EC 1.5.1.5). Catalysed by methylenetetrahydrofolate dehydrogenase (NADP+) / methenyltetrahydrofolate cyclohydrolase: folD.
- 5,10-Methylenetetrahydrofolate <=> 5-Methyltetrahydrofolate. 5-Methyltetrahydrofolate + NAD+ <=> 5,10-Methylenetetrahydrofolate + NADH + H+ (R07168, EC 1.5.1.54). Catalysed by methylenetetrahydrofolate reductase (NADH): HEQ12_05390.
- 5-Amino-6-(1-D-ribitylamino)uracil <=> 5-Amino-5-(4-hydroxybenzyl)-6-(D-ribitylimino)-5,6-dihydrouracil. 5-Amino-6-(1-D-ribitylamino)uracil + L-Tyrosine + S-Adenosyl-L-methionine <=> 5-Amino-5-(4-hydroxybenzyl)-6-(D-ribitylimino)-5,6-dihydrouracil + Iminoglycine + L-Methionine + 5'-Deoxyadenosine (R12161, EC 2.5.1.147). Catalysed by 5-amino-6-(D-ribitylamino)uracil---L-tyrosine 4-hydroxyphenyl transferase: cofH (HEQ12_13685).
- 5-Amino-5-(4-hydroxybenzyl)-6-(D-ribitylimino)-5,6-dihydrouracil <=> 7,8-Didemethyl-8-hydroxy-5-deazariboflavin. 5-Amino-5-(4-hydroxybenzyl)-6-(D-ribitylimino)-5,6-dihydrouracil + S-Adenosyl-L-methionine <=> 7,8-Didemethyl-8-hydroxy-5-deazariboflavin + Ammonia + L-Methionine + 5'-Deoxyadenosine (R12162, EC 4.3.1.32). Catalysed by 7,8-didemethyl-8-hydroxy-5-deazariboflavin synthase: cofG (HEQ12_01465).
- (2R)-O-Phospho-3-sulfolactate <=> (2R)-3-Sulfolactate. (2R)-O-Phospho-3-sulfolactate + H2O <=> (2R)-3-Sulfolactate + Orthophosphate (R05789, EC 3.1.3.71). Catalysed by 2-phosphosulfolactate phosphatase: HEQ12_09060.
- L-Aspartate <=> 4-Phospho-L-aspartate. ATP + L-Aspartate <=> ADP + 4-Phospho-L-aspartate (R00480, EC 2.7.2.4). Catalysed by aspartate kinase: HEQ12_15420.
- 4-Phospho-L-aspartate <=> L-Aspartate 4-semialdehyde. L-Aspartate 4-semialdehyde + Orthophosphate + NADP+ <=> 4-Phospho-L-aspartate + NADPH + H+ (R02291, EC 1.2.1.11). Catalysed by aspartate-semialdehyde dehydrogenase: HEQ12_05360.
- 2-Dehydro-3-deoxy-6-phospho-D-gluconate <=> Pyruvate + D-Glyceraldehyde 3-phosphate. 2-Dehydro-3-deoxy-6-phospho-D-gluconate <=> D-Glyceraldehyde 3-phosphate + Pyruvate (R05605, EC 4.1.2.14). Catalysed by 2-dehydro-3-deoxyphosphogluconate aldolase / (4S)-4-hydroxy-2-oxoglutarate aldolase: HEQ12_16890.
- D-Fructose 6-phosphate <=> D-Fructose 1,6-bisphosphate. ATP + D-Fructose 6-phosphate <=> ADP + D-Fructose 1,6-bisphosphate (R00756, EC 2.7.1.11). Catalysed by ATP-dependent phosphofructokinase / diphosphate-dependent phosphofructokinase: HEQ12_11590.
- (Z)-But-2-ene-1,2,3-tricarboxylate <=> (2S,3R)-3-Hydroxybutane-1,2,3-tricarboxylate. (2S,3R)-3-Hydroxybutane-1,2,3-tricarboxylate <=> (Z)-But-2-ene-1,2,3-tricarboxylate + H2O (R04425, EC 4.2.1.99). Catalysed by aconitate hydratase 2 / 2-methylisocitrate dehydratase: acnB.
- Acetaldehyde <=> Acetate. Acetaldehyde + NAD+ + H2O <=> Acetate + NADH + H+ (R00710, EC 1.2.1.3). Catalysed by aldehyde dehydrogenase (NAD+): HEQ12_12770.
- Acetylene <=> Ethylene. Acetylene + Reduced ferredoxin + 2 H+ + ATP + H2O <=> Ethylene + Oxidized ferredoxin + ADP + Orthophosphate (R05496, EC 1.18.6.1). Catalysed by nitrogenase molybdenum-iron protein alpha chain: nifD (HEQ12_09485); nitrogenase iron protein NifH: HEQ12_09430; nitrogenase molybdenum-iron protein beta chain: nifK (HEQ12_09640).
- Glycolate <=> Glyoxylate. Glycolate + Oxygen <=> Glyoxylate + Hydrogen peroxide (R00475, EC 1.1.3.15). Catalysed by glycolate dehydrogenase FAD-linked subunit: glcD (HEQ12_08520); glycolate dehydrogenase FAD-binding subunit: HEQ12_08375; glycolate dehydrogenase iron-sulfur subunit: HEQ12_08370.
- Glycolate <=> Glyoxylate. Glycolate + Acceptor <=> Glyoxylate + Reduced acceptor (R00476, EC 1.1.99.14). Catalysed by glycolate dehydrogenase FAD-linked subunit: glcD; glycolate dehydrogenase FAD-binding subunit: HEQ12_08375; glycolate dehydrogenase iron-sulfur subunit: HEQ12_08370.
- Pyruvate <=> Phosphoenolpyruvate. ATP + Pyruvate <=> ADP + Phosphoenolpyruvate (R00200, EC 2.7.1.40). Catalysed by pyruvate kinase: pyk (HEQ12_01375), pyk (HEQ12_15005).
